Phosphate and sulfur in Streptomyces albus DSM 41398
Subsystem of EMBL GEMs Streptomyces albus DSM 41398, a genome-scale metabolic model of Streptomyces albus DSM 41398. It holds 8 reactions and 1 gene.
The model file names no subsystems; reactions are grouped by the subsystem or pathway that their identifiers have in BiGG, VMH, KEGG or MetaCyc, so a group may be only a fragment of its pathway.

reaction | equation | compartment | EC | gene rule | PMID
FDMO1: FMN dependent monooxygenase  ethanesulfonate | O2 + Ethanesulfonate + Flavin mononucleotide reduced → Acetaldehyde + FMN + H+ + H2O + Sulfite | cytosol | - | WP_040255262.1 | -
SULR_1: Sulfite reductase  NADPH2 | 4 H+ + 3 NADPH + Sulfite → 3 H2O + Hydrogen sulfide + 3 NADP+ | cytosol | 1.8.1.2 | - | -
FDMO_1: FmnRD dependent monooxygenase  methanesulfonate | Methanesulfonate + O2 + Flavin mononucleotide reduced → Formaldehyde + FMN + H+ + H2O + Sulfite | cytosol | - | WP_040255262.1 | -
FDMO2_1: FMN dependent monooxygenase  butanesulfonate | O2 + Butanesulfonate + Flavin mononucleotide reduced → Butanal + FMN + H+ + H2O + Sulfite | cytosol | - | WP_040255262.1 | -
FDMO3_1: FMN dependent monooxygenase  hexanesulfonate | O2 + Flavin mononucleotide reduced + Hexanesulfonate → FMN + H+ + H2O + Sulfite + Hexanal | cytosol | - | WP_040255262.1 | -
FDMO4_1: FMN dependent monooxygenase  taurine | O2 + Taurine + Flavin mononucleotide reduced → FMN + H+ + H2O + Sulfite + Aminoacetaldehyde | cytosol | - | WP_040255262.1 | -
FDMO5_1: FMN dependent monooxygenase  sulfoacetate | O2 + Flavin mononucleotide reduced + Sulfoacetate → FMN + Glyoxylate + H+ + H2O + Sulfite | cytosol | - | WP_040255262.1 | -
FDMO6_1: FMN dependent monooxygenase  isethionate | O2 + Flavin mononucleotide reduced + Isethionate → FMN + Glycolaldehyde + H+ + H2O + Sulfite | cytosol | - | WP_040255262.1 | -